One subsystem of model_Enovogranatense_leaf (Grupo-de-Diseno-de-Productos-y-Procesos/GEMs-E.-novogranatense), a genome-scale metabolic model of an organism or community that the file does not name: 21 reactions and 23 genes.
The model file names no subsystems; reactions are grouped by the subsystem or pathway that their identifiers have in BiGG, VMH, KEGG or MetaCyc, so a group may be only a fragment of its pathway.

reaction | equation | compartment | EC | gene rule | PMID
L-Tyrosine:2-oxoglutarate aminotransferase | 2-Oxoglutarate + L-Tyrosine <-> L-Glutamate + p-hydroxyphenylpyruvate | cytosol | 2.6.1.5, 2.6.1.57, 2.6.1.9, 2.6.1.1 | KAJ8765799.1 | -
4-Hydroxyphenylpyruvate:oxygen oxidoreductase | O2 + p-hydroxyphenylpyruvate <-> CO2 + Homogentisate | cytosol | 1.13.11.27 | KAJ8749314.1 | -
L-Tyrosine:2-oxoglutarate aminotransferase | 2-Oxoglutarate + L-Tyrosine <-> L-Glutamate + p-hydroxyphenylpyruvate | d0 | 2.6.1.5, 2.6.1.57, 2.6.1.9, 2.6.1.1 | KAJ8765799.1 | -
4-Hydroxyphenylpyruvate:oxygen oxidoreductase | O2 + p-hydroxyphenylpyruvate <-> CO2 + Homogentisate | d0 | 1.13.11.27 | KAJ8749314.1 | -
all-trans-nonaprenyl-diphosphate:homogentisate nonaprenyltransferase(decarboxylating) | Homogentisate + Solanesyl diphosphate <-> CO2 + PPi + 2-Methyl-6-solanyl-1,4-benzoquinol | d0 | 2.5.1.-, 2.5.1.117 | KAJ8754451.1 or KAJ8900138.1 or KAJ8900140.1 | -
L-Tyrosine:2-oxoglutarate aminotransferase | 2-Oxoglutarate + L-Tyrosine <-> L-Glutamate + p-hydroxyphenylpyruvate | m0 | 2.6.1.5, 2.6.1.57, 2.6.1.9, 2.6.1.1 | KAJ8765799.1 | -
L-Tyrosine:2-oxoglutarate aminotransferase | 2-Oxoglutarate + L-Tyrosine <-> L-Glutamate + p-hydroxyphenylpyruvate | compartment x0 | 2.6.1.5, 2.6.1.57, 2.6.1.9, 2.6.1.1 | KAJ8765799.1 | -
Chorismate hydroxymutase | Chorismate <-> Isochorismate | d0 | 5.4.4.2, 5.4.99.6 | KAJ8774552.1 | -
2-succinyl-5-enolpyruvyl-6-hydroxy-3-cyclohexene-1-carboxylate | 2-Oxoglutarate + H+ + Isochorismate <-> CO2 + 2-Succinyl-5-enolpyruvyl-6-hydroxy-3-cyclohexene-1-carboxylate | d0 | 2.2.1.9 | KAJ8774552.1 | -
2-succinyl-6-hydroxy-2,4-cyclohexadiene-1-carboxylate synthase | 2-Succinyl-5-enolpyruvyl-6-hydroxy-3-cyclohexene-1-carboxylate <-> Pyruvate + SHCHC | d0 | 4.2.99.20 | KAJ8774552.1 | -
O-succinylbenzoate-CoA synthase | H2O + Succinylbenzoate <-> SHCHC | d0 | 4.2.1.113 | KAJ8774552.1 | -
trans-cinnamate,NADPH:oxygen oxidoreductase (4-hydroxylating) | NADPH + O2 + H+ + (E)-Cinnamate <-> H2O + NADP + 4-Coumarate | cytosol | 1.14.13.11 | KAJ8751382.1 or KAJ8768139.1 or KAJ8768834.1 | -
4-Coumarate:CoA ligase (AMP-forming) | ATP + CoA + 4-Coumarate <-> PPi + AMP + H+ + 4-Coumaroyl-CoA | cytosol | 6.2.1.12 | KAJ8751025.1 or KAJ8751403.1 or KAJ8752454.1 or KAJ8753306.1 or KAJ8754372.1 or KAJ8755490.1 or KAJ8767283.1 or KAJ8768719.1 or KAJ8769192.1 or KAJ8773667.1 | -
R08767 | H2O + NAD + CoA + 4-Coumaroyl-CoA <-> NADH + Acetyl-CoA + 4-Hydroxybenzoyl-CoA | cytosol | - | - | -
4-Hydroxybenzoyl-CoA hydrolase | H2O + 4-Hydroxybenzoyl-CoA <-> CoA + 2 H+ + 4-Hydroxybenzoate | cytosol | 3.1.2.23 | - | -
trans-cinnamate,NADPH:oxygen oxidoreductase (4-hydroxylating) | NADPH + O2 + H+ + (E)-Cinnamate <-> H2O + NADP + 4-Coumarate | r0 | 1.14.13.11 | KAJ8751382.1 or KAJ8768139.1 or KAJ8768834.1 | -
rxn05024 | H+ + Succinylbenzoyl-CoA <-> H2O + 1,4-Dihydroxy-2-naphthoyl-CoA | d0 | 4.1.3.36 | KAJ8774312.1 or KAJ8775325.1 | -
rxn05023 | H2O + 1,4-Dihydroxy-2-naphthoyl-CoA <-> CoA + H+ + 1-4-Dihydroxy-2-naphthoate | d0 | 3.1.2.28 | KAJ8767990.1 | -
rxn05024 | H+ + Succinylbenzoyl-CoA <-> H2O + 1,4-Dihydroxy-2-naphthoyl-CoA | compartment x0 | 4.1.3.36 | KAJ8774312.1 or KAJ8775325.1 | -
rxn05023 | H2O + 1,4-Dihydroxy-2-naphthoyl-CoA <-> CoA + H+ + 1-4-Dihydroxy-2-naphthoate | compartment x0 | 3.1.2.28 | KAJ8767990.1 | -
solanesyl-diphosphate:4-hydroxybenzoate nonaprenyltransferase | 4-Hydroxybenzoate + Solanesyl diphosphate <-> PPi + H+ + Nonaprenyl-4-hydroxybenzoate | m0 | 2.5.1.39 | KAJ8747289.1 | -

Genes: KAJ8765799.1, KAJ8751025.1, KAJ8751403.1, KAJ8752454.1, KAJ8753306.1, KAJ8754372.1, KAJ8755490.1, KAJ8767283.1, KAJ8768719.1, KAJ8769192.1, KAJ8773667.1, KAJ8774552.1, KAJ8751382.1, KAJ8768139.1, KAJ8768834.1, KAJ8749314.1, KAJ8767990.1, KAJ8774312.1, KAJ8775325.1, KAJ8747289.1, KAJ8754451.1, KAJ8900138.1, KAJ8900140.1

Subsystem: Ubiquinone and other terpenoid-quinone biosynthesis